One subsystem of 59750.5 (emmamglass/ProbioticsAndWomensHealth), a genome-scale metabolic model of Mycolicibacterium wolinskyi: 13 reactions and 31 genes.
The model file names no subsystems; reactions are grouped by the subsystem or pathway that their identifiers have in BiGG, VMH, KEGG or MetaCyc, so a group may be only a fragment of its pathway.
The model names genes by KEGG entries, such as msm:MSMEG_1669. These are probably homologs, not this organism's own genes.

1. Complex_II, EC 1.3.5.1
   Q + Succinate ⇌ QH2 + Fumarate  (cytosol)
   Genes: msm:MSMEG_1669 or caba:SBC2_75270 or msm:MSMEG_1670 or msm:MSMEG_1693 or mgo:AFA91_30600 or mdx:BTO20_29460 or tped:TPE_2237 or msm:MSMEG_0418 or msm:MSMEG_1672 or psuu:Psuf_058730 or mdx:BTO20_34405 or mdx:BTO20_29450 or mdx:BTO20_29445 or mdx:BTO20_29455

2. Fumarate Hydratase, EC 4.2.1.2
   L-Malate ⇌ H2O + Fumarate  (cytosol)
   Genes: mdx:BTO20_08290 or ccv:CCV52592_0433 or mdx:BTO20_19135

3. Pyruvic Carboxylase, EC 6.4.1.1
   ATP + Pyruvate + H2CO3 → ADP + Phosphate + Oxaloacetate + H+  (cytosol)
   Genes: mft:XA26_23890

4. Citrate Synthase, EC 2.3.3.1, 2.3.3.16, 2.3.3.3
   H2O + Acetyl-CoA + Oxaloacetate → CoA + H+ + Citrate  (cytosol)
   Genes: mgo:AFA91_12300 or mgo:AFA91_12320

5. Aconitate Hydratase, EC 4.2.1.3, 4.2.1.4
   Citrate ⇌ H2O + cis-Aconitate  (cytosol)
   Genes: zdf:AN401_07800 or hyf:DTO96_101282 or mgo:AFA91_33095 or myv:G155_14255

6. Aconitate Hydratase, Cytoplasmic, Putative / Citrate Hydro-Lyase/Aconitase, Putative, EC 4.2.1.3
   cis-Aconitate + H2O ⇌ Isocitrate  (cytosol)
   Genes: zdf:AN401_07800 or hyf:DTO96_101282 or mgo:AFA91_33095 or myv:G155_14255

7. Isocitrate:Nadp+ Oxidoreductase, EC 1.1.1.42
   NADP + Isocitrate ⇌ NADPH + H+ + Oxalosuccinate  (cytosol)
   Genes: msm:MSMEG_1654

8. IDH (ambiguous), EC 1.1.1.42, 4.1.1.-
   Oxalosuccinate + H+ → CO2 + 2-Oxoglutarate  (cytosol)
   Genes: msm:MSMEG_1654

9. 2-Oxoglutarate Dehydrogenase E1 Component, Putative / Oxoglutarate Decarboxylase, Putative / Alpha-Ketoglutaric Dehydrogenase, Putative, EC 1.2.4.2
   2-Oxoglutarate + TPP + H+ → 3-Carboxy-1-hydroxypropyl-ThPP + CO2  (cytosol)
   Genes: bsd:BLASA_3982

10. 2-oxoglutarate dehydrogenase E1 component, putative / oxoglutarate decarboxylase, putative / alpha-ketoglutaric dehydrogenase, putative, EC 1.2.4.2
   3-Carboxy-1-hydroxypropyl-ThPP + Enzyme N6-(lipoyl)lysine ⇌ S-Succinyldihydrolipoamide-E + TPP  (cytosol)
   Genes: bsd:BLASA_3982

11. 2-oxoacid dehydrogenase family protein, EC 2.3.1.61
   Succinyl-CoA + Dihydrolipoamide-E ⇌ S-Succinyldihydrolipoamide-E + CoA  (cytosol)
   Genes: mgo:AFA91_09380 or mgo:AFA91_18685

12. Malate Dehydrogenase (Nad), EC 1.1.1.299, 1.1.1.37
   NAD + L-Malate ⇌ NADH + Oxaloacetate + H+  (cytosol)
   Genes: myv:G155_09170

13. Succinate Thiokinase, EC 6.2.1.5
   ATP + CoA + Succinate ⇌ ADP + Phosphate + Succinyl-CoA  (cytosol)
   Genes: mgo:AFA91_13035 or mgo:AFA91_13030

Subsystem: Citrate cycle (TCA cycle)